Pathway: Nitrogen cycle - Mycolicibacterium aubagnense
KEGG pathway maub01310
Organism: Mycolicibacterium aubagnense (Prokaryotes > Bacteria > Actinomycetota > Mycolicibacterium)
Projected from a reference pathway through KEGG orthologs, so not all of it need apply to this organism.
Only part of this genome's gene assignments is listed here.
Class: Pathway map

[Reactions]
- Nitrite => Ammonia. Ammonia + 3 NAD+ + 2 H2O <=> Nitrite + 3 NADH + 3 H+ (R00787, EC 1.7.1.15). Catalysed by nitrite reductase (NADH) large subunit: nirB (MAUB_37090); nitrite reductase (NADH) small subunit: MAUB_37100.
